Citrate cycle (TCA cycle) in Saccharomyces cerevisiae S288C
Subsystem of The Consensus Genome-Scale Metabolic Model of Yeast (hongzhonglu/digital_cell_course), a genome-scale metabolic model of Saccharomyces cerevisiae S288C. It holds 18 reactions and 24 genes.

1. citrate to cis-aconitate(3-), cytoplasmic (r_0303), EC 4.2.1.3
   citrate <-> cis-aconitate + H2O  (cytoplasm)
   Genes: ACO1 [YLR304C]
   Evidence: PMID 15975908

2. cis-aconitate(3-) to isocitrate (r_2305), EC 4.2.1.3
   cis-aconitate + H2O <-> isocitrate  (cytoplasm)
   Genes: ACO1 [YLR304C]
   Evidence: PMID 15975908

3. isocitrate dehydrogenase (NADP) (r_0659), EC 1.1.1.42
   isocitrate + NADP(+) <-> 2-oxoglutarate + carbon dioxide + NADPH  (cytoplasm)
   Genes: IDP2 [YLR174W]
   Evidence: PMID 9175438

4. fumarase, cytoplasmic (r_0452), EC 4.2.1.2
   fumarate + H2O <-> (S)-malate  (cytoplasm)
   Genes: FUM1 [YPL262W]
   Evidence: PMID 11585823, 20231875

5. malate dehydrogenase, cytoplasmic (r_0714), EC 1.1.1.37
   (S)-malate + NAD <-> H+ + NADH + oxaloacetate  (cytoplasm)
   Genes: MDH2 [YOL126C]
   Evidence: PMID 11914276

6. malate dehydrogenase, peroxisomal (r_0715), EC 1.1.1.37
   (S)-malate + NAD <-> H+ + NADH + oxaloacetate  (peroxisome)
   Genes: MDH3 [YDL078C]
   Evidence: PMID 9175438

7. citrate synthase, peroxisomal (r_0301), EC 2.3.3.16
   acetyl-CoA + H2O + oxaloacetate -> citrate + coenzyme A + H+  (peroxisome)
   Genes: CIT2 [YCR005C]
   Evidence: PMID 10587442

8. cis-aconitate(3-) to isocitrate (r_0280), EC 4.2.1.3
   cis-aconitate + H2O <-> isocitrate  (mitochondrion)
   Genes: ACO1 [YLR304C]
   Evidence: PMID 21623372

9. isocitrate dehydrogenase (NAD+) (r_0658), EC 1.1.1.41
   isocitrate + NAD -> 2-oxoglutarate + carbon dioxide + NADH  (mitochondrion)
   Genes: IDH1 [YNL037C] and IDH2 [YOR136W]
   Evidence: PMID 1644826

10. oxoglutarate dehydrogenase (lipoamide) (r_0832), EC 1.2.4.2, 1.8.1.4, 2.3.1.61
   2-oxoglutarate + H+ + lipoamide -> carbon dioxide + S(8)-succinyldihydrolipoamide  (mitochondrion)
   Genes: (KGD2 [YDR148C] and LPD1 [YFL018C] and KGD1 [YIL125W] and KGD4 [YFR049W]) or (KGD2 [YDR148C] and LPD1 [YFL018C] and KGD1 [YIL125W])
   Evidence: PMID 10224250

11. oxoglutarate dehydrogenase (dihydrolipoamide S-succinyltransferase) (r_0831), EC 1.2.4.2, 1.8.1.4, 2.3.1.61
   coenzyme A + S(8)-succinyldihydrolipoamide -> dihydrolipoamide + succinyl-CoA  (mitochondrion)
   Genes: (KGD2 [YDR148C] and LPD1 [YFL018C] and KGD1 [YIL125W] and KGD4 [YFR049W]) or (KGD2 [YDR148C] and LPD1 [YFL018C] and KGD1 [YIL125W])
   Evidence: PMID 2178788

12. succinate-CoA ligase (ADP-forming) (r_1022), EC 6.2.1.5
   ADP + phosphate + succinyl-CoA -> ATP + coenzyme A + succinate  (mitochondrion)
   Genes: LSC2 [YGR244C] and LSC1 [YOR142W]
   Evidence: PMID 9874242

13. succinate dehydrogenase (ubiquinone-6) (r_1021), EC 1.3.5.1
   succinate + ubiquinone-6 <-> fumarate + ubiquinol-6  (mitochondrion)
   Genes: (SDH4 [YDR178W] and SDH9 [YJL045W] and SDH3 [YKL141W] and SDH2 [YLL041C]) or (SDH4 [YDR178W] and SDH3 [YKL141W] and SDH1 [YKL148C] and SDH2 [YLL041C]) or (SHH4 [YLR164W] and SDH9 [YJL045W] and SDH3 [YKL141W] and SDH2 [YLL041C])
   Evidence: PMID 9929002

14. fumarase (r_0451), EC 4.2.1.2
   fumarate + H2O <-> (S)-malate  (mitochondrion)
   Genes: FUM1 [YPL262W]
   Evidence: PMID 9627400

15. malate dehydrogenase (r_0713), EC 1.1.1.37
   (S)-malate + NAD <-> H+ + NADH + oxaloacetate  (mitochondrion)
   Genes: MDH1 [YKL085W]
   Evidence: PMID 9175438

16. citrate synthase (r_0300), EC 2.3.3.1
   acetyl-CoA + H2O + oxaloacetate -> citrate + coenzyme A + H+  (mitochondrion)
   Genes: CIT1 [YNR001C] or CIT3 [YPR001W]
   Evidence: PMID 9140965

17. citrate to cis-aconitate(3-) (r_0302), EC 4.2.1.3
   citrate <-> cis-aconitate + H2O  (mitochondrion)
   Genes: ACO1 [YLR304C]
   Evidence: PMID 21623372

18. isocitrate dehydrogenase (r_2131), EC 1.1.1.42
   isocitrate + NADP(+) -> 2-oxoglutarate + carbon dioxide + NADPH  (mitochondrion)
   Genes: IDP1 [YDL066W]
   Evidence: PMID 1989987, 8099357